Peptide metabolism in Acinetobacter baumannii AB TG27335
Subsystem of AGORA2 Acinetobacter baumannii AB TG27335, a genome-scale metabolic model of Acinetobacter baumannii AB TG27335, version 2.01. It holds 18 reactions and 6 genes.

1. Hydrolysis of L-alanyl-L-aspartate, EC 3.4.11.23
   L-alanyl-L-aspartate + H2O ⇌ L-alanine + L-aspartate  (cytosol)
   Genes: (B783_RS0100945 or B783_RS0119365) or B783_RS0118485 or (B783_RS0111655 or B783_RS0100790) or B783_RS0101220

2. Hydrolysis of L-alanyl-L-glutamine, EC 3.4.11.23
   L-alanyl-L-glutamine + H2O ⇌ L-alanine + L-glutamine  (cytosol)
   Genes: (B783_RS0119365 or B783_RS0100945) or B783_RS0118485 or (B783_RS0111655 or B783_RS0100790) or B783_RS0101220

3. Hydrolysis of L-alanyl-L-glutamate, EC 3.4.11.23
   L-alanyl-L-glutamate + H2O ⇌ L-alanine + L-glutamate  (cytosol)
   Genes: (B783_RS0119365 or B783_RS0100945) or B783_RS0118485 or (B783_RS0111655 or B783_RS0100790) or B783_RS0101220

4. Hydrolysis of L-alanylglycine, EC 3.4.11.23
   L-alanylglycine + H2O ⇌ L-alanine + Glycine  (cytosol)
   Genes: (B783_RS0119365 or B783_RS0100945) or B783_RS0118485 or (B783_RS0100790 or B783_RS0111655) or B783_RS0101220

5. Hydrolysis of L-alanyl-L-histidine, EC 3.4.11.23
   L-alanyl-L-histidine + H2O ⇌ L-alanine + L-histidine  (cytosol)
   Genes: (B783_RS0100945 or B783_RS0119365) or B783_RS0118485 or (B783_RS0100790 or B783_RS0111655) or B783_RS0101220

6. Hydrolysis of L-alanyl-L-leucine, EC 3.4.11.23
   L-alanyl-L-leucine + H2O ⇌ L-alanine + L-leucine  (cytosol)
   Genes: (B783_RS0100945 or B783_RS0119365) or B783_RS0118485 or (B783_RS0100790 or B783_RS0111655) or B783_RS0101220

7. Hydrolysis of L-alanyl-L-threonine, EC 3.4.11.23
   L-alanyl-L-threonine + H2O ⇌ L-alanine + L-threonine  (cytosol)
   Genes: (B783_RS0100945 or B783_RS0119365) or B783_RS0118485 or (B783_RS0111655 or B783_RS0100790) or B783_RS0101220

8. Hydrolysis of L-methionyl-L-alanine, EC 3.4.11.23
   H2O + L-methionyl-L-alanine ⇌ L-alanine + L-methionine  (cytosol)
   Genes: (B783_RS0100945 or B783_RS0119365) or B783_RS0118485 or (B783_RS0100790 or B783_RS0111655) or B783_RS0101220

9. Hydrolysis of Glycyl-L-methionine, EC 3.4.11.23
   Glycyl-L-methionine + H2O ⇌ Glycine + L-methionine  (cytosol)
   Genes: (B783_RS0119365 or B783_RS0100945) or B783_RS0118485 or (B783_RS0111655 or B783_RS0100790) or B783_RS0101220

10. Hydrolysis of Glycyl-L-asparagine, EC 3.4.11.23
   Glycyl-L-asparagine + H2O ⇌ L-asparagine + Glycine  (cytosol)
   Genes: (B783_RS0100945 or B783_RS0119365) or B783_RS0118485 or (B783_RS0111655 or B783_RS0100790) or B783_RS0101220

11. Hydrolysis of Glycyl-L-aspartate, EC 3.4.11.23
   Glycyl-L-aspartate + H2O ⇌ L-aspartate + Glycine  (cytosol)
   Genes: (B783_RS0119365 or B783_RS0100945) or B783_RS0118485 or (B783_RS0100790 or B783_RS0111655) or B783_RS0101220

12. Hydrolysis of Glycyl-L-glutamine, EC 3.4.11.23
   Glycyl-L-glutamine + H2O ⇌ L-glutamine + Glycine  (cytosol)
   Genes: (B783_RS0100945 or B783_RS0119365) or B783_RS0118485 or (B783_RS0111655 or B783_RS0100790) or B783_RS0101220

13. Hydrolysis of Glycyl-L-glutamate, EC 3.4.11.23
   Glycyl-L-glutamate + H2O ⇌ L-glutamate + Glycine  (cytosol)
   Genes: (B783_RS0119365 or B783_RS0100945) or B783_RS0118485 or (B783_RS0100790 or B783_RS0111655) or B783_RS0101220

14. Hydrolysis of Glycylleucine, EC 3.4.11.2
   Glycylleucine + H2O ⇌ Glycine + L-leucine  (cytosol)
   Genes: (B783_RS0100945 or B783_RS0119365) or B783_RS0118485 or (B783_RS0111655 or B783_RS0100790) or B783_RS0101220

15. Hydrolysis of Glycylphenylalanine, EC 3.4.11.2
   Glycylphenylalanine + H2O ⇌ Glycine + L-phenylalanine  (cytosol)
   Genes: (B783_RS0100945 or B783_RS0119365) or B783_RS0118485 or (B783_RS0111655 or B783_RS0100790) or B783_RS0101220

16. Hydrolysis of Prolylglycine, EC 3.4.13.18
   Glycylproline + H2O ⇌ Glycine + L-proline  (cytosol)
   Genes: (B783_RS0119365 or B783_RS0100945) or B783_RS0118485 or (B783_RS0111655 or B783_RS0100790) or B783_RS0101220

17. Hydrolysis of Glycyl-L-tyrosine, EC 3.4.11.23
   Glycyl-L-tyrosine + H2O ⇌ Glycine + L-tyrosine  (cytosol)
   Genes: (B783_RS0100945 or B783_RS0119365) or B783_RS0118485 or (B783_RS0100790 or B783_RS0111655) or B783_RS0101220

18. Gly-Cys aminopeptidase
   Gly-Cys + H2O → L-cysteine + Glycine  (cytosol)
   Genes: (B783_RS0119365 or B783_RS0100945) or B783_RS0118485 or (B783_RS0111655 or B783_RS0100790) or B783_RS0101220